Cyanoamino acid metabolism - Achromobacter sp. ES-001
KEGG pathway acha00460
Organism: Achromobacter sp. ES-001 (Prokaryotes > Bacteria > Betaproteobacteria > Achromobacter)
Derived from the reference map by orthology, which does not show that the pathway is active here.
Class: Metabolism > Metabolism of other amino acids

Reactions:
- Formamide => Ammonia. Formamide + H2O <=> Formate + Ammonia (R00524, EC 3.5.1.49). Catalysed by formamidase: KYT87_17890.
- alpha-Aminopropiononitrile => Alanine. alpha-Aminopropiononitrile + 2 H2O <=> Alanine + Ammonia (R03542, EC 3.5.5.1). Catalysed by nitrilase: KYT87_05680.
- gamma-Amino-gamma-cyanobutanoate => Glutamate. gamma-Amino-gamma-cyanobutanoate + 2 H2O <=> Glutamate + Ammonia (R01887, EC 3.5.5.1). Catalysed by nitrilase: KYT87_05680.
- L-Asparagine => L-Aspartate. L-Asparagine + H2O <=> L-Aspartate + Ammonia (R00485, EC 3.5.1.1). Catalysed by L-asparaginase: KYT87_29505; L-asparaginase / beta-aspartyl-peptidase: KYT87_06780.
- 3-Cyano-L-alanine => gamma-Glutamyl-beta-cyanoalanine. 3-Cyano-L-alanine + L-Glutamate <=> gamma-Glutamyl-beta-cyanoalanine + H2O (R03970, EC 2.3.2.2). Catalysed by gamma-glutamyltranspeptidase / glutathione hydrolase: KYT87_03245, ggt (KYT87_04110), KYT87_06090, ggt (KYT87_10835), ggt (KYT87_19710), KYT87_22740.
- 3-Aminopropiononitrile => gamma-Glutamyl-beta-aminopropiononitrile. 3-Aminopropiononitrile + L-Glutamate <=> gamma-Glutamyl-beta-aminopropiononitrile + H2O (R03971, EC 2.3.2.2). Catalysed by gamma-glutamyltranspeptidase / glutathione hydrolase: KYT87_03245, ggt, KYT87_06090, KYT87_22740.
- Glycine <=> L-Serine. 5,10-Methylenetetrahydrofolate + Glycine + H2O <=> Tetrahydrofolate + L-Serine (R00945, EC 2.1.2.1). Catalysed by glycine hydroxymethyltransferase: KYT87_02860, KYT87_05160.
